Phenylalanine, tyrosine and tryptophan biosynthesis - Streptococcus pyogenes MGAS9429 (serotype M12)
KEGG pathway spk00400
Organism: Streptococcus pyogenes MGAS9429 (serotype M12) (Prokaryotes > Bacteria > Bacilli > Streptococcus)
The steps and any description are KEGG's general ones. This genome's genes are matched to them by orthology.
Class: Metabolism > Amino acid metabolism

Shikimate pathway, phosphoenolpyruvate + erythrose-4P => chorismate (module M00022, complete in this genome)
(1) Phosphoenolpyruvate + D-Erythrose 4-phosphate => 2-Dehydro-3-deoxy-D-arabino-heptonate 7-phosphate. Phosphoenolpyruvate + D-Erythrose 4-phosphate + H2O <=> 2-Dehydro-3-deoxy-D-arabino-heptonate 7-phosphate + Orthophosphate (R01826, EC 2.5.1.54). Catalysed by 3-deoxy-7-phosphoheptulonate synthase: MGAS9429_Spy1291.
(2) 2-Dehydro-3-deoxy-D-arabino-heptonate 7-phosphate => 3-Dehydroquinate. 2-Dehydro-3-deoxy-D-arabino-heptonate 7-phosphate <=> 3-Dehydroquinate + Orthophosphate (R03083, EC 4.2.3.4). Catalysed by 3-dehydroquinate synthase: aroB (MGAS9429_Spy1292).
(3) 3-Dehydroquinate <=> 3-Dehydroshikimate. 3-Dehydroquinate <=> 3-Dehydroshikimate + H2O (R03084, EC 4.2.1.10). Catalysed by 3-dehydroquinate dehydratase I: aroD (MGAS9429_Spy0679).
(4) 3-Dehydroshikimate <=> Shikimate. Shikimate + NADP+ <=> 3-Dehydroshikimate + NADPH + H+ (R02413, EC 1.1.1.25). Catalysed by shikimate dehydrogenase: aroE2 (MGAS9429_Spy0440).
(5) Shikimate => Shikimate 3-phosphate. ATP + Shikimate <=> ADP + Shikimate 3-phosphate (R02412, EC 2.7.1.71). Catalysed by shikimate kinase: aroK (MGAS9429_Spy1144).
(6) Shikimate 3-phosphate <=> 5-O-(1-Carboxyvinyl)-3-phosphoshikimate. Phosphoenolpyruvate + Shikimate 3-phosphate <=> Orthophosphate + 5-O-(1-Carboxyvinyl)-3-phosphoshikimate (R03460, EC 2.5.1.19). Catalysed by 3-phosphoshikimate 1-carboxyvinyltransferase: MGAS9429_Spy1145.
(7) 5-O-(1-Carboxyvinyl)-3-phosphoshikimate => Chorismate. 5-O-(1-Carboxyvinyl)-3-phosphoshikimate <=> Chorismate + Orthophosphate (R01714, EC 4.2.3.5). Catalysed by chorismate synthase: aroF (MGAS9429_Spy0680).

Further reactions
Chorismate => Anthranilate. Chorismate + Ammonia <=> Anthranilate + Pyruvate + H2O (R00985, EC 4.1.3.27). Catalysed by anthranilate synthase component II: trpG (MGAS9429_Spy1703).
Chorismate => Anthranilate. Chorismate + L-Glutamine <=> Anthranilate + Pyruvate + L-Glutamate (R00986, EC 4.1.3.27). Catalysed by anthranilate synthase component II: trpG.
Chorismate <=> Prephenate (R01715, EC 5.4.99.5). Catalysed by chorismate mutase: MGAS9429_Spy0602.

Modules complete in this genome
Shikimate pathway, phosphoenolpyruvate + erythrose-4P => chorismate (M00022)
